TCA cycle IV (2-oxoglutarate decarboxylase) in an organism or community that the file does not name
Subsystem of GCA_000742135.1 (dienerlab/2026_strain_course), a genome-scale metabolic model of an organism or community that the file does not name. It holds 29 reactions and 32 genes.

reaction | equation | compartment | EC | gene rule | PMID
(S)-malate:NAD+ oxidoreductase | NAD + L-Malate <=> H+ + NADH + Oxaloacetate | cytosol | 1.1.1.37 | KN046818_1_2923 | -
acetyl-CoA:oxaloacetate C-acetyltransferase (thioester-hydrolysing) | H2O + Acetyl-CoA + Oxaloacetate => H+ + CoA + Citrate | cytosol | 2.3.3.3, 2.3.3.16, 2.3.3.1 | KN046818_1_1212 or KN046818_1_962 | -
citrate hydroxymutase | Citrate <=> Isocitrate | cytosol | 4.2.1.3 | KN046818_1_1794 or KN046818_1_581 | -
Isocitrate:NADP+ oxidoreductase (decarboxylating) | NADP + Isocitrate => CO2 + NADPH + 2-Oxoglutarate | cytosol | 1.1.1.42 | KN046818_1_1615 | -
2-Oxoglutarate carboxy-lyase | H+ + 2-Oxoglutarate => CO2 + 4-Oxobutanoate | cytosol | 4.1.1.71 | KN046818_1_3937 | -
Succinate-semialdehyde:NADP+ oxidoreductase | H2O + NADP + 4-Oxobutanoate => 2 H+ + NADPH + Succinate | cytosol | 1.2.1.79 | KN046818_1_1027 or KN046818_1_1071 or KN046818_1_1491 or KN046818_1_1497 or KN046818_1_1904 or KN046818_1_1952 or KN046818_1_2089 or KN046818_1_2340 or KN046818_1_2345 or KN046818_1_3190 or KN046818_1_3591 or KN046818_1_374 or KN046818_1_389 or KN046818_1_706 or KN046818_1_84 | -
fumarate reductase complex (i.e. FRD, involved in anaerobic respiration, repressed in aerobic respiration) | Succinate + Ubiquinone-8 => Fumarate + Ubiquinol-8 | cytosol | 1.3.5.1 | (KN046818_1_1215 or KN046818_1_190 or KN046818_1_191 or KN046818_1_3658) and KN046818_1_192 and KN046818_1_193 | -
(S)-malate hydro-lyase (fumarate-forming) | L-Malate <=> H2O + Fumarate | cytosol | 4.2.1.2 | KN046818_1_1967 or KN046818_1_1968 or KN046818_1_1997 or KN046818_1_215 | -
fumarate reductase | Fumarate + Menaquinol 8 => Succinate + Menaquinone 8 | cytosol | 1.3.5.1 | (KN046818_1_1215 or KN046818_1_190 or KN046818_1_191 or KN046818_1_3658) and KN046818_1_192 and KN046818_1_193 | -
Succinic dehydrogenase | Succinate + Ubiquinone-6 => Fumarate + Ubiquinol-6 | cytosol | 1.3.5.1 | (KN046818_1_1215 or KN046818_1_190 or KN046818_1_191 or KN046818_1_3658) and KN046818_1_192 and KN046818_1_193 | -
fumarate reductase | Fumarate + 2-Demethylmenaquinol 8 => Succinate + 2-Demethylmenaquinone 8 | cytosol | 1.3.5.1 | (KN046818_1_1215 or KN046818_1_190 or KN046818_1_191 or KN046818_1_3658) and KN046818_1_192 and KN046818_1_193 | -
succinate dehydrogenase (menaquinol 7:0 proton) | Fumarate [cytosol] + mql7 [extracellular space] <=> Succinate [cytosol] + Menaquinone 7 [extracellular space] | several | 1.3.5.1 | (KN046818_1_1215 or KN046818_1_190 or KN046818_1_191 or KN046818_1_3658) and KN046818_1_192 and KN046818_1_193 | -
fumarate reductase | Fumarate + Menaquinol6 => Succinate + Menaquinone6 | cytosol | 1.3.5.1 | (KN046818_1_1215 or KN046818_1_190 or KN046818_1_191 or KN046818_1_3658) and KN046818_1_192 and KN046818_1_193 | -
succinate dehydrogenase (methylmenaquinol 7: 0proton) | Fumarate [cytosol] + methymenaquinol 7 [extracellular space] => Succinate [cytosol] + methylmenaquinone 7 [extracellular space] | several | 1.3.5.1 | (KN046818_1_1215 or KN046818_1_190 or KN046818_1_191 or KN046818_1_3658) and KN046818_1_192 and KN046818_1_193 | -
menaquinone biosynthesis protein-related | H+ + 2-Oxoglutarate + Isochorismate => CO2 + Pyruvate + SHCHC | cytosol | 2.2.1.9 | KN046818_1_3937 | -
Isocitrate:NADP+ oxidoreductase (decarboxylating) | NADP + Isocitrate <=> H+ + NADPH + Oxalosuccinate | cytosol | 1.1.1.42 | KN046818_1_1615 | -
oxalosuccinate carboxy-lyase (2-oxoglutarate-forming) | H+ + Oxalosuccinate => CO2 + 2-Oxoglutarate | cytosol | 1.1.1.42 | KN046818_1_1615 | -
Isocitrate:NADP+ oxidoreductase | NADP + D-threo-Isocitric acid <=> H+ + NADPH + Oxalosuccinate | cytosol | 1.1.1.42 | KN046818_1_1615 | -
Isocitrate:NADP+ oxidoreductase | NADP + D-erythro-Isocitric acid <=> H+ + NADPH + Oxalosuccinate | cytosol | 1.1.1.42 | KN046818_1_1615 | -
isocitrate hydro-lyase (cis-aconitate-forming) | Isocitrate <=> H2O + cis-Aconitate | cytosol | 4.2.1.3 | KN046818_1_1794 or KN046818_1_581 | -
citrate hydro-lyase (cis-aconitate-forming) | Citrate <=> H2O + cis-Aconitate | cytosol | 4.2.1.3 | KN046818_1_1794 or KN046818_1_581 | -
isocitrate hydro-lyase (cis-aconitate-forming) | D-threo-Isocitric acid <=> H2O + cis-Aconitate | cytosol | 4.2.1.3 | KN046818_1_1794 or KN046818_1_581 | -
isocitrate hydro-lyase (cis-aconitate-forming) | D-erythro-Isocitric acid <=> H2O + cis-Aconitate | cytosol | 4.2.1.3 | KN046818_1_1794 or KN046818_1_581 | -
citrate hydroxymutase | Citrate <=> D-threo-Isocitric acid | cytosol | 4.2.1.3 | KN046818_1_1794 or KN046818_1_581 | -
Isocitrate:NADP+ oxidoreductase (decarboxylating) | NADP + D-threo-Isocitric acid => CO2 + NADPH + 2-Oxoglutarate | cytosol | 1.1.1.42 | KN046818_1_1615 | -
citrate hydroxymutase | Citrate <=> D-erythro-Isocitric acid | cytosol | 4.2.1.3 | KN046818_1_1794 or KN046818_1_581 | -
Isocitrate:NADP+ oxidoreductase (decarboxylating) | NADP + D-erythro-Isocitric acid => CO2 + NADPH + 2-Oxoglutarate | cytosol | 1.1.1.42 | KN046818_1_1615 | -
alpha-ketoglutarate decarboxylase | CO2 + Succinatesemialdehyde-thiamindiphosphateanion => H+ + TPP + 2-Oxoglutarate | cytosol | 4.1.1.71 | KN046818_1_3937 | -
3-(3,5-Diiodo-4-hydroxyphenyl)lactate:NAD+ oxidoreductase | NAD + 3-(3,5-Diiodo-4-hydroxyphenyl)lactate <=> H+ + NADH + 3,5-Diiodo-4-hydroxyphenylpyruvate | cytosol | 1.1.1.37 | KN046818_1_2923 | -